One subsystem of SsalmonicidaATCC50377 (maureencarey/paradigm), a genome-scale metabolic model of an organism or community that the file does not name: 5 reactions and 9 genes.
The model file names no subsystems; reactions are grouped by the subsystem or pathway that their identifiers have in BiGG, VMH, KEGG or MetaCyc, so a group may be only a fragment of its pathway.

- ATP + (R)-Glycerate → D-Glycerate 2-phosphate + ADP + H+ in the cytoplasm. Glycerate kinase (EC 2.7.1.31, 2.7.1.165), encoded by SS50377_14923-t26_1-p1.
- L-Serine → Ammonium + Pyruvate in the cytoplasm. L-serine deaminase (EC 4.3.1.17, 4.3.1.19, 4.3.1.15), encoded by SS50377_10178-t26_1-p1 or SS50377_10831-t26_1-p1 or SS50377_10844-t26_1-p1 or SS50377_13052-t26_1-p1 or SS50377_14304-t26_1-p1.
- H2O + O2 + Sarcosine → Formaldehyde + Glycine + Hydrogen peroxide in the cytoplasm. Sarcosine oxidase (EC 1.5.3.1), encoded by SS50377_15333-t26_1-p1.
- Acetyl-CoA + Glycine → L-2-Amino-3-oxobutanoate + Coenzyme A in the cytoplasm. Glycine C-acetyltransferase (EC 2.3.1.37, 2.3.1.29), encoded by SS50377_14855-t26_1-p1.
- L-Serine + 5,6,7,8-Tetrahydrofolate → Glycine + H2O + 5,10-Methylenetetrahydrofolate in the cytoplasm. Glycine hydroxymethyltransferase, reversible (EC 2.1.2.1), encoded by SS50377_17865-t26_1-p1.

Subsystem: Glycine and Serine Metabolism